NAD metabolism in Ruminococcus callidus ATCC 2776001
Subsystem of AGORA 1.03 Ruminococcus callidus ATCC 2776001, a genome-scale metabolic model of Ruminococcus callidus ATCC 2776001. It holds 17 reactions and 11 genes.

1. L-aspartate oxidase, EC 1.4.3.16, 1.4.3.2
   L-aspartate(1-) + Water + O2 → Hydrogen peroxide + Ammonium + Oxaloacetate  (cytosol)
   Genes: g.215865.CDS.2869 or g.215865.CDS.1658

2. L-aspartate oxidase, EC 1.5.99
   L-aspartate(1-) + Fumarate → proton + Iminoaspartate + Succinate  (cytosol)

3. quinolinate synthase, EC 2.5.1.72
   Dihydroxyacetone phosphate + Iminoaspartate → 2 Water + hydrogenphosphate + quinolinate(2-)  (cytosol)
   Genes: g.215865.CDS.1571

4. Nicotinate-Nucleotide Diphosphorylase (Carboxylating), EC 2.4.2.19
   2 proton + 5-Phospho-alpha-D-ribose 1-diphosphate + quinolinate(2-) → carbon dioxide + Nicotinate D-ribonucleotide + Diphosphate  (cytosol)
   Genes: g.215865.CDS.1355 or g.215865.CDS.2395

5. Nicotinate-Nucleotide Adenylyltransferase, EC 2.7.7.1, 2.7.7.18
   ATP + proton + Nicotinate D-ribonucleotide → Deamino-NAD+ + Diphosphate  (cytosol)
   Genes: g.215865.CDS.1716 or g.215865.CDS.1716

6. NAD synthase (nh3), EC 6.3.1.5, 6.3.5.1
   ATP + Deamino-NAD+ + Ammonium → AMP + proton + Nicotinamide adenine dinucleotide + Diphosphate  (cytosol)
   Genes: g.215865.CDS.2680

7. NAD Synthase (Glutamine-Hydrolysing), EC 6.3.5.1
   ATP + Deamino-NAD+ + L-glutamine + Water → AMP + L-glutamate(1-) + proton + Nicotinamide adenine dinucleotide + Diphosphate  (cytosol)
   Genes: g.215865.CDS.2680

8. Nicotinate-nucleotide dimethylbenzimidazole phosphoribosyltransferase, EC 2.4.2.21
   5,6-Dimethylbenzimidazole + Nicotinate D-ribonucleotide → N1-(5-Phospho-alpha-D-ribosyl)-5,6-dimethylbenzimidazole + proton + Nicotinate  (cytosol)
   Genes: g.215865.CDS.2029

9. nucleotide phosphatase, EC 2.4.2.1
   proton + Nicotinate + alpha-D-Ribose 1-phosphate ⇌ Nicotinate D-ribonucleoside + hydrogenphosphate  (cytosol)
   Genes: g.215865.CDS.1501

10. L-aspartate oxidase, EC 1.4.3.16
   L-aspartate(1-) + O2 → Hydrogen peroxide + proton + Iminoaspartate  (cytosol)
   Genes: g.215865.CDS.1658 or g.215865.CDS.2869

11. NAD Kinase, EC 2.7.1.23
   ATP + Nicotinamide adenine dinucleotide → ADP + proton + Nicotinamide adenine dinucleotide phosphate  (cytosol)
   Genes: g.215865.CDS.1953

12. NAD kinase (dTTP), EC 2.7.1.23
   dTTP + Nicotinamide adenine dinucleotide → dTDP + proton + Nicotinamide adenine dinucleotide phosphate  (cytosol)
   Genes: g.215865.CDS.1953

13. NAD Nucleosidase, EC 3.2.2.5, 3.2.2.6, 3.5.1.-
   Water + Nicotinamide adenine dinucleotide → ADPribose + proton + Nicotinamide  (cytosol)

14. nicotinamidase, EC 3.5.1.19
   Water + Nicotinamide → Nicotinate + Ammonium  (cytosol)

15. Purine-Nucleoside Phosphorylase, EC 2.4.2, 2.4.2.1
   hydrogenphosphate + N-Ribosylnicotinamide ⇌ proton + Nicotinamide + alpha-D-Ribose 1-phosphate  (cytosol)
   Genes: g.215865.CDS.1501

16. nicotinamide-nucleotide adenylyltransferase, EC 2.7.7.1, 2.7.7.18
   ATP + proton + NMN → Nicotinamide adenine dinucleotide + Diphosphate  (cytosol)
   Genes: g.215865.CDS.1716

17. NMN phosphatase
   ADP + proton + NMN → ATP + N-Ribosylnicotinamide  (cytosol)
   Genes: g.215865.CDS.2580

Genes: g.215865.CDS.2869, g.215865.CDS.1658, g.215865.CDS.1953, g.215865.CDS.2680, g.215865.CDS.1716, g.215865.CDS.2580, g.215865.CDS.2029, g.215865.CDS.1355, g.215865.CDS.2395, g.215865.CDS.1501, g.215865.CDS.1571